# Cardiolipin Biosynthesis CL(i-13:0/i-16:0/i-16:0/21:0) (SMP0444128)

Organism: Homo sapiens
Category: Metabolite Pathway / Metabolic

## Description
Cardiolipin (CL) is an important component of the inner mitochondrial membrane where it constitutes about 20% of the total lipid composition. It is essential for the optimal function of numerous enzymes that are involved in mitochondrial energy metabolism (Wikipedia). Cardiolipin biosynthesis occurs mainly in the mitochondria, but there also exists an alternative synthesis route for CDP-diacylglycerol that takes place in the endoplasmic reticulum. This second route may supplement this pathway. All membrane-localized enzymes are coloured dark green in the image. First, dihydroxyacetone phosphate (or glycerone phosphate) from glycolysis is used by the cytosolic enzyme glycerol-3-phosphate dehydrogenase [NAD(+)] to synthesize sn-glycerol 3-phosphate. Second, the mitochondrial outer membrane enzyme glycerol-3-phosphate acyltransferase esterifies an acyl-group to the sn-1 position of sn-glycerol 3-phosphate to form 1-acyl-sn-glycerol 3-phosphate (lysophosphatidic acid or LPA). Third, the enzyme 1-acyl-sn-glycerol-3-phosphate acyltransferase converts LPA into phosphatidic acid (PA or 1,2-diacyl-sn-glycerol 3-phosphate) by esterifying an acyl-group to the sn-2 position of the glycerol backbone. PA is then transferred to the inner mitochondrial membrane to continue cardiolipin synthesis. Fourth, magnesium-dependent phosphatidate cytidylyltransferase catalyzes the conversion of PA into CDP-diacylglycerol. Fifth, CDP-diacylglycerol--glycerol-3-phosphate 3-phosphatidyltransferase synthesizes phosphatidylglycerophosphate (PGP). Sixth, phosphatidylglycerophosphatase and protein-tyrosine phosphatase dephosphorylates PGP to form phosphatidylglycerol (PG). Last, cardiolipin synthase catalyzes the synthesis of cardiolipin by transferring a phosphatidyl group from a second CDP-diacylglycerol to PG. It requires a divalent metal cation cofactor.

## References
PMID 16678169, PMID 21173190, PMID 22409430, PMID 18238778, PMID 24549054, PMID 7772607, PMID 14702039, PMID 17974005